Methionine Metabolism in an organism or community that the file does not name
Subsystem of GCF_022693545.1 (pascalaldo/bigg_models_data), a genome-scale metabolic model of an organism or community that the file does not name. It holds 19 reactions and 26 genes.
The model file names no subsystems; reactions are grouped by the subsystem or pathway that their identifiers have in BiGG, VMH, KEGG or MetaCyc, so a group may be only a fragment of its pathway.

1. Homoserine O trans acetylase, EC 2.3.1.31
   Acetyl-CoA + L-Homoserine -> O Acetyl L homoserine + CoA  (cytosol)
   Genes: CLOINNGCF_022693545_18210 or CLOINNGCF_022693545_18640
   Rhea 13701, 13702; KEGG R01776; MetaNetX MNXR100736

2. O acetylhomoserine  thiol  lyase, EC 2.5.1.49
   O Acetyl L homoserine + Methanethiol -> Acetate + H+ + L-Methionine  (cytosol)
   Genes: CLOINNGCF_022693545_18010 and CLOINNGCF_022693545_18635
   Rhea 10048, 10049; KEGG R00651; MetaNetX MNXR95634

3. Methionine adenosyltransferase, EC 2.5.1.6
   ATP + H2O + L-Methionine -> S-Adenosyl-L-methionine + Phosphate + Diphosphate  (cytosol)
   Genes: CLOINNGCF_022693545_00045 or CLOINNGCF_022693545_19770
   Rhea 21080, 21081; KEGG R00177; MetaNetX MNXR101407

4. Cytosine 5 methyltransferase, EC 2.1.1.37
   S-Adenosyl-L-methionine + Cytosine <-> 5-Methylcytosine + S-Adenosyl-L-homocysteine + H+  (cytosol)
   Genes: CLOINNGCF_022693545_09015 or CLOINNGCF_022693545_10700 or CLOINNGCF_022693545_10720
   MetaNetX MNXR97062

5. S-adenosylhomocysteine nucleosidase, EC 3.2.2.9
   S-Adenosyl-L-homocysteine + H2O -> Adenine + S-Ribosyl-L-homocysteine  (cytosol)
   Genes: CLOINNGCF_022693545_06565 or CLOINNGCF_022693545_19435
   Rhea 17805, 17806; KEGG R00194; MetaNetX MNXR95625

6. S-ribosylhomocysteine cleavage enzyme, EC 4.4.1.21
   S-Ribosyl-L-homocysteine -> 4,5-dihydroxy-2,3-pentanedione + L-Homocysteine  (cytosol)
   Genes: CLOINNGCF_022693545_10585
   Rhea 17753, 17754; KEGG R01291; MetaNetX MNXR104026

7. 4,5-dihydroxy-2,3-pentanedione cyclization (spontaneous)
   4,5-dihydroxy-2,3-pentanedione -> (2R,4S)-2-methyl-2,4-dihydroxydihydrofuran-3-one  (cytosol)
   Genes: none (spontaneous)
   Rhea 35155, 35156; MetaNetX MNXR97442

8. (2R,4S)-2-methyl-2,3,3,4-tetrahydroxytetrahydrofuran synthesis (spontaneous)
   H2O + (2R,4S)-2-methyl-2,4-dihydroxydihydrofuran-3-one -> (2R,4S)-2-methyl-2,3,3,4-tetrahydroxytetrahydrofuran  (cytosol)
   Genes: none (spontaneous)
   Rhea 35159, 35160; MetaNetX MNXR101756

9. Adenosylhomocysteinase, EC 3.3.1.1
   S-Adenosyl-L-homocysteine + H2O <-> Adenosine + L-Homocysteine  (cytosol)
   Genes: CLOINNGCF_022693545_19435
   Rhea 21708, 21709; KEGG R00192; MetaNetX MNXR95492

10. Homocysteine S-methyltransferase, EC 2.1.1.10
   S-Adenosyl-L-methionine + L-Homocysteine -> S-Adenosyl-L-homocysteine + H+ + L-Methionine  (cytosol)
   Genes: CLOINNGCF_022693545_08120 or CLOINNGCF_022693545_10080
   Rhea 21820, 21821; KEGG R00650; MetaNetX MNXR100577

11. Methionine oxidation (spontaneous)
   Hydrogen peroxide + L-Methionine -> H2O + L-Methionine Sulfoxide  (cytosol)
   Genes: none (spontaneous)
   MetaNetX MNXR101479

12. L-methionine-S-oxide reductase, EC 1.8.4.13, 1.8.4.14
   L-Methionine Sulfoxide + Reduced thioredoxin -> H2O + L-Methionine + Oxidized thioredoxin  (cytosol)
   Genes: CLOINNGCF_022693545_02825 or CLOINNGCF_022693545_04940 or CLOINNGCF_022693545_18970 or CLOINNGCF_022693545_20030 or (CLOINNGCF_022693545_02825 and CLOINNGCF_022693545_18970) or (CLOINNGCF_022693545_04665 and CLOINNGCF_022693545_04940) or (CLOINNGCF_022693545_04665 and CLOINNGCF_022693545_18970) or (CLOINNGCF_022693545_04940 and CLOINNGCF_022693545_20030) or (CLOINNGCF_022693545_18970 and CLOINNGCF_022693545_20030)
   KEGG R02025; MetaNetX MNXR101484

13. Methionine synthase, EC 2.1.1.13
   5-Methyltetrahydrofolate + L-Homocysteine -> H+ + L-Methionine + 5,6,7,8-Tetrahydrofolate  (cytosol)
   Genes: CLOINNGCF_022693545_08115 or CLOINNGCF_022693545_08120 or CLOINNGCF_022693545_19210
   Rhea 11172, 11173; KEGG R00946; MetaNetX MNXR101481

14. O-succinylhomoserine lyase (H2S), EC 2.5.1.-, 2.5.1.48
   Hydrogen sulfide + O-Succinyl-L-homoserine <-> H+ + L-Homocysteine + Succinate  (cytosol)
   Genes: CLOINNGCF_022693545_18210
   Rhea 27826, 27827; KEGG R01288; MetaNetX MNXR104382

15. O acetylhomoserine  thiol  lyase, EC 2.5.1.49
   O Acetyl L homoserine + Hydrogen sulfide -> Acetate + H+ + L-Homocysteine  (cytosol)
   Genes: CLOINNGCF_022693545_18210 or CLOINNGCF_022693545_18635
   Rhea 27822, 27823; KEGG R01287; MetaNetX MNXR95631

16. Homoserine O-succinyltransferase, EC 2.3.1.46
   L-Homoserine + Succinyl-CoA -> CoA + O-Succinyl-L-homoserine  (cytosol)
   Genes: CLOINNGCF_022693545_18640
   Rhea 22008, 22009; KEGG R01777; MetaNetX MNXR100741

17. O-succinylhomoserine lyase (L-cysteine), EC 2.5.1.48
   L-Cysteine + O-Succinyl-L-homoserine -> L-Cystathionine + H+ + Succinate  (cytosol)
   Genes: CLOINNGCF_022693545_18210 or CLOINNGCF_022693545_18635
   Rhea 20397, 20398; KEGG R03260; MetaNetX MNXR104380

18. Cystathionine b-lyase, EC 4.4.1.8
   L-Cystathionine + H2O -> L-Homocysteine + Ammonium + Pyruvate  (cytosol)
   Genes: CLOINNGCF_022693545_07030 or CLOINNGCF_022693545_09275 or CLOINNGCF_022693545_10025 or CLOINNGCF_022693545_19010 or CLOINNGCF_022693545_19815
   Rhea 13965, 13966; KEGG R01286; MetaNetX MNXR96469

19. L-methionine-R-sulfoxide reductase, EC 1.8.4.14
   L-methionine-R-sulfoxide + Reduced thioredoxin -> H2O + L-Methionine + Oxidized thioredoxin  (cytosol)
   Genes: CLOINNGCF_022693545_02825 or CLOINNGCF_022693545_04940 or CLOINNGCF_022693545_18970 or CLOINNGCF_022693545_20030 or (CLOINNGCF_022693545_04665 and CLOINNGCF_022693545_04940) or (CLOINNGCF_022693545_04665 and CLOINNGCF_022693545_18970) or (CLOINNGCF_022693545_04940 and CLOINNGCF_022693545_20030) or (CLOINNGCF_022693545_18970 and CLOINNGCF_022693545_20030)
   KEGG R07608; MetaNetX MNXR138594

Genes: CLOINNGCF_022693545_06565, CLOINNGCF_022693545_19435, CLOINNGCF_022693545_18010, CLOINNGCF_022693545_18635, CLOINNGCF_022693545_18210, CLOINNGCF_022693545_07030, CLOINNGCF_022693545_09275, CLOINNGCF_022693545_10025, CLOINNGCF_022693545_19010, CLOINNGCF_022693545_19815, CLOINNGCF_022693545_09015, CLOINNGCF_022693545_10700, CLOINNGCF_022693545_10720, CLOINNGCF_022693545_08120, CLOINNGCF_022693545_10080, CLOINNGCF_022693545_18640, CLOINNGCF_022693545_00045, CLOINNGCF_022693545_19770, CLOINNGCF_022693545_08115, CLOINNGCF_022693545_19210, CLOINNGCF_022693545_02825, CLOINNGCF_022693545_04940, CLOINNGCF_022693545_18970, CLOINNGCF_022693545_20030, CLOINNGCF_022693545_04665, CLOINNGCF_022693545_10585